Fatty acid oxidation in Homo sapiens (part 1 of 7)
Subsystem of ecModel_batch (SysBioChalmers/EnzymeConstrained_humanModels), a genome-scale metabolic model of Homo sapiens. It holds 1014 reactions and 56 genes.

reaction | equation | compartment | EC | gene rule | PMID
IVCOAACBP: Transport of Isovaleryl Coenzyme A from Mitochondria into Cytosol | isovaleryl-CoA [mitochondria] => isovaleryl-CoA [cytosol] | several | - | DBI | -
arm_C50CPT1: Production of Isovalerylcarnitine (arm) | L-carnitine + isovaleryl-CoA => pmet_C50CPT1 | cytosol | - | CPT1A or CPT1C or CPT1B | -
C50CPT1No1: Production of Isovalerylcarnitine (No1) | 0.0057438 prot_P50416 [extracellular] + pmet_C50CPT1 [cytosol] => CoA [cytosol] + Isovaleryl Carnitine [cytosol] | several | - | CPT1A | -
arm_C50CPT1_REV: Production of Isovalerylcarnitine (reversible) (arm) | CoA + Isovaleryl Carnitine => pmet_C50CPT1_REV | cytosol | - | CPT1A or CPT1C or CPT1B | -
C50CPT1_REVNo1: Production of Isovalerylcarnitine (reversible) (No1) | 0.0057438 prot_P50416 [extracellular] + pmet_C50CPT1_REV [cytosol] => L-carnitine [cytosol] + isovaleryl-CoA [cytosol] | several | - | CPT1A | -
arm_C161CPT12: Carnitine O-Palmitoyltransferase (arm) | L-carnitine + (2E)-hexadecenoyl-CoA => pmet_C161CPT12 | cytosol | - | CPT1A or CPT1C or CPT1B | -
C161CPT12No1: Carnitine O-Palmitoyltransferase (No1) | 0.0057438 prot_P50416 [extracellular] + pmet_C161CPT12 [cytosol] => CoA [cytosol] + hexadecenoylcarnitine(9) [cytosol] | several | - | CPT1A | -
C161CRN2t: C161 Transport into the Mitochondria | hexadecenoylcarnitine(9) [cytosol] => hexadecenoylcarnitine(9) [mitochondria] | several | 2.3.1.21 | SLC25A20 | -
C161CRN2t_REV: C161 Transport into the Mitochondria (reversible) | hexadecenoylcarnitine(9) [mitochondria] => hexadecenoylcarnitine(9) [cytosol] | several | 2.3.1.21 | SLC25A20 | -
arm_C161CPT12_REV: Carnitine O-Palmitoyltransferase (reversible) (arm) | CoA + hexadecenoylcarnitine(9) => pmet_C161CPT12_REV | cytosol | - | CPT1A or CPT1C or CPT1B | -
C161CPT12_REVNo1: Carnitine O-Palmitoyltransferase (reversible) (No1) | 0.0057438 prot_P50416 [extracellular] + pmet_C161CPT12_REV [cytosol] => L-carnitine [cytosol] + (2E)-hexadecenoyl-CoA [cytosol] | several | - | CPT1A | -
arm_C181CPT1: Transport of Octadecenoyl Coenzyme A into Mitochondrial Matrix (arm) | L-carnitine + oleoyl-CoA => pmet_C181CPT1 | cytosol | - | CPT1A or CPT1C or CPT1B | -
C181CPT1No1: Transport of Octadecenoyl Coenzyme A into Mitochondrial Matrix (No1) | 0.0057438 prot_P50416 [extracellular] + pmet_C181CPT1 [cytosol] => CoA [cytosol] + octadecenoylcarnitine(5) [cytosol] | several | - | CPT1A | -
C181CRNt: C181 Transport into the Mitochondria | octadecenoylcarnitine(5) [cytosol] => octadecenoylcarnitine(5) [mitochondria] | several | 2.3.1.21 | SLC25A20 | -
C181CRNt_REV: C181 Transport into the Mitochondria (reversible) | octadecenoylcarnitine(5) [mitochondria] => octadecenoylcarnitine(5) [cytosol] | several | 2.3.1.21 | SLC25A20 | -
arm_C181CPT1_REV: Transport of Octadecenoyl Coenzyme A into Mitochondrial Matrix (reversible) (arm) | CoA + octadecenoylcarnitine(5) => pmet_C181CPT1_REV | cytosol | - | CPT1A or CPT1C or CPT1B | -
C181CPT1_REVNo1: Transport of Octadecenoyl Coenzyme A into Mitochondrial Matrix (reversible) (No1) | 0.0057438 prot_P50416 [extracellular] + pmet_C181CPT1_REV [cytosol] => L-carnitine [cytosol] + oleoyl-CoA [cytosol] | several | - | CPT1A | -
arm_ELAIDCPT1: Carnitine O-Palmitoyltransferase (arm) | (2E)-octadecenoyl-CoA + L-carnitine => pmet_ELAIDCPT1 | cytosol | - | CPT1A or CPT1C or CPT1B | -
ELAIDCPT1No1: Carnitine O-Palmitoyltransferase (No1) | 0.0057438 prot_P50416 [extracellular] + pmet_ELAIDCPT1 [cytosol] => (9E)-octadecenoylcarnitine [cytosol] + CoA [cytosol] | several | - | CPT1A | -
ELAIDCRNt: Transport of (9E)-Octadecenoylcarnitine, Mitochondrial | (9E)-octadecenoylcarnitine [cytosol] => (9E)-octadecenoylcarnitine [mitochondria] | several | 2.3.1.21 | SLC25A20 | -
ELAIDCRNt_REV: Transport of (9E)-Octadecenoylcarnitine, Mitochondrial (reversible) | (9E)-octadecenoylcarnitine [mitochondria] => (9E)-octadecenoylcarnitine [cytosol] | several | 2.3.1.21 | SLC25A20 | -
arm_ELAIDCPT1_REV: Carnitine O-Palmitoyltransferase (reversible) (arm) | (9E)-octadecenoylcarnitine + CoA => pmet_ELAIDCPT1_REV | cytosol | - | CPT1A or CPT1C or CPT1B | -
ELAIDCPT1_REVNo1: Carnitine O-Palmitoyltransferase (reversible) (No1) | 0.0057438 prot_P50416 [extracellular] + pmet_ELAIDCPT1_REV [cytosol] => (2E)-octadecenoyl-CoA [cytosol] + L-carnitine [cytosol] | several | - | CPT1A | -
FACOAL1813_REVNo1: Fatty-Acid- Coenzyme A Ligase (reversible) (No1) | (2E)-octadecenoyl-CoA [cytosol] + AMP [cytosol] + PPi [cytosol] + 0.00023148 prot_P33121 [extracellular] => ATP [cytosol] + CoA [cytosol] + elaidate [cytosol] | several | - | ACSL1 | -
FACOAL1813No1: Fatty-Acid- Coenzyme A Ligase (No1) | ATP [cytosol] + CoA [cytosol] + elaidate [cytosol] + 0.0095785 prot_P33121 [extracellular] => (2E)-octadecenoyl-CoA [cytosol] + AMP [cytosol] + PPi [cytosol] | several | - | ACSL1 | -
arm_LNLNCACPT1: Carnitine O-Palmitoyltransferase (arm) | L-carnitine + linolenoyl-CoA => pmet_LNLNCACPT1 | cytosol | - | CPT1A or CPT1C or CPT1B | -
LNLNCACPT1No1: Carnitine O-Palmitoyltransferase (No1) | 0.0057438 prot_P50416 [extracellular] + pmet_LNLNCACPT1 [cytosol] => CoA [cytosol] + Alpha-Linolenyl Carnitine [cytosol] | several | - | CPT1A | -
LNLNCACRNt: Transport into the Mitochondria (Carnitine) | Alpha-Linolenyl Carnitine [cytosol] => Alpha-Linolenyl Carnitine [mitochondria] | several | - | SLC25A20 | -
LNLNCACRNt_REV: Transport into the Mitochondria (Carnitine) (reversible) | Alpha-Linolenyl Carnitine [mitochondria] => Alpha-Linolenyl Carnitine [cytosol] | several | - | SLC25A20 | -
arm_LNLNCACPT1_REV: Carnitine O-Palmitoyltransferase (reversible) (arm) | CoA + Alpha-Linolenyl Carnitine => pmet_LNLNCACPT1_REV | cytosol | - | CPT1A or CPT1C or CPT1B | -
LNLNCACPT1_REVNo1: Carnitine O-Palmitoyltransferase (reversible) (No1) | 0.0057438 prot_P50416 [extracellular] + pmet_LNLNCACPT1_REV [cytosol] => L-carnitine [cytosol] + linolenoyl-CoA [cytosol] | several | - | CPT1A | -
arm_RTOTAL2CRNCPT1: Carnitine Fatty-Acyl Transferase (arm) | L-carnitine + R Total 2 Coenzyme A => pmet_RTOTAL2CRNCPT1 | cytosol | - | CPT1A or CPT1C or CPT1B | -
RTOTAL2CRNCPT1No1: Carnitine Fatty-Acyl Transferase (No1) | 0.0057438 prot_P50416 [extracellular] + pmet_RTOTAL2CRNCPT1 [cytosol] => CoA [cytosol] + R Total 2 Carnitine [cytosol] | several | - | CPT1A | -
RTOTAL2CRNt: R Group Transport into the Mitochondria | R Total 2 Carnitine [cytosol] => R Total 2 Carnitine [mitochondria] | several | 1.7.14.1 | SLC25A20 | -
RTOTAL2CRNt_REV: R Group Transport into the Mitochondria (reversible) | R Total 2 Carnitine [mitochondria] => R Total 2 Carnitine [cytosol] | several | 1.7.14.1 | SLC25A20 | -
arm_RTOTAL2CRNCPT1_REV: Carnitine Fatty-Acyl Transferase (reversible) (arm) | CoA + R Total 2 Carnitine => pmet_RTOTAL2CRNCPT1_REV | cytosol | - | CPT1A or CPT1C or CPT1B | -
RTOTAL2CRNCPT1_REVNo1: Carnitine Fatty-Acyl Transferase (reversible) (No1) | 0.0057438 prot_P50416 [extracellular] + pmet_RTOTAL2CRNCPT1_REV [cytosol] => L-carnitine [cytosol] + R Total 2 Coenzyme A [cytosol] | several | - | CPT1A | -
arm_RTOTAL3CRNCPT1: Carnitine Fatty-Acyl Transferase (arm) | L-carnitine + R Total 3 Coenzyme A => pmet_RTOTAL3CRNCPT1 | cytosol | - | CPT1A or CPT1C or CPT1B | -
RTOTAL3CRNCPT1No1: Carnitine Fatty-Acyl Transferase (No1) | 0.0057438 prot_P50416 [extracellular] + pmet_RTOTAL3CRNCPT1 [cytosol] => CoA [cytosol] + R Total 3 Carnitine [cytosol] | several | - | CPT1A | -
RTOTAL3CRNt: R Group Transport into the Mitochondria | R Total 3 Carnitine [cytosol] => R Total 3 Carnitine [mitochondria] | several | 5.3.1.6 | SLC25A20 | -
RTOTAL3CRNt_REV: R Group Transport into the Mitochondria (reversible) | R Total 3 Carnitine [mitochondria] => R Total 3 Carnitine [cytosol] | several | 5.3.1.6 | SLC25A20 | -
arm_RTOTAL3CRNCPT1_REV: Carnitine Fatty-Acyl Transferase (reversible) (arm) | CoA + R Total 3 Carnitine => pmet_RTOTAL3CRNCPT1_REV | cytosol | - | CPT1A or CPT1C or CPT1B | -
RTOTAL3CRNCPT1_REVNo1: Carnitine Fatty-Acyl Transferase (reversible) (No1) | 0.0057438 prot_P50416 [extracellular] + pmet_RTOTAL3CRNCPT1_REV [cytosol] => L-carnitine [cytosol] + R Total 3 Coenzyme A [cytosol] | several | - | CPT1A | -
arm_RTOTALCRNCPT1: Carnitine Fatty-Acyl Transferase (arm) | L-carnitine + R Total Coenzyme A => pmet_RTOTALCRNCPT1 | cytosol | - | CPT1A or CPT1C or CPT1B | -
RTOTALCRNCPT1No1: Carnitine Fatty-Acyl Transferase (No1) | 0.0057438 prot_P50416 [extracellular] + pmet_RTOTALCRNCPT1 [cytosol] => CoA [cytosol] + R Total Carnitine [cytosol] | several | - | CPT1A | -
RTOTALCRNt: R Group Transport into the Mitochondria | R Total Carnitine [cytosol] => R Total Carnitine [mitochondria] | several | - | SLC25A20 | -
RTOTALCRNt_REV: R Group Transport into the Mitochondria (reversible) | R Total Carnitine [mitochondria] => R Total Carnitine [cytosol] | several | - | SLC25A20 | -
arm_RTOTALCRNCPT1_REV: Carnitine Fatty-Acyl Transferase (reversible) (arm) | CoA + R Total Carnitine => pmet_RTOTALCRNCPT1_REV | cytosol | - | CPT1A or CPT1C or CPT1B | -
RTOTALCRNCPT1_REVNo1: Carnitine Fatty-Acyl Transferase (reversible) (No1) | 0.0057438 prot_P50416 [extracellular] + pmet_RTOTALCRNCPT1_REV [cytosol] => L-carnitine [cytosol] + R Total Coenzyme A [cytosol] | several | - | CPT1A | -
arm_C100CPT1: Production of Decanoylcarnitine (arm) | decanoyl-CoA + L-carnitine => pmet_C100CPT1 | cytosol | - | CPT1A or CPT1C or CPT1B | -
C100CPT1No1: Production of Decanoylcarnitine (No1) | 0.0057438 prot_P50416 [extracellular] + pmet_C100CPT1 [cytosol] => CoA [cytosol] + Decanoyl Carnitine [cytosol] | several | - | CPT1A | -
arm_C100CPT1_REV: Production of Decanoylcarnitine (reversible) (arm) | CoA + Decanoyl Carnitine => pmet_C100CPT1_REV | cytosol | - | CPT1A or CPT1C or CPT1B | -
C100CPT1_REVNo1: Production of Decanoylcarnitine (reversible) (No1) | 0.0057438 prot_P50416 [extracellular] + pmet_C100CPT1_REV [cytosol] => decanoyl-CoA [cytosol] + L-carnitine [cytosol] | several | - | CPT1A | -
arm_C10DCc: Production of Sebacoylcarnitine (arm) | L-carnitine + Sebacoyl Coenzyme A => pmet_C10DCc | cytosol | - | CPT1A or CPT1C or CPT1B | -
C10DCcNo1: Production of Sebacoylcarnitine (No1) | 0.0057438 prot_P50416 [extracellular] + pmet_C10DCc [cytosol] => CoA [cytosol] + Sebacoyl Carnitine [cytosol] | several | - | CPT1A | -
C10DCCACT_REV: Transport of Sebacoyl Carnitine into Cytosol (reversible) | Sebacoyl Carnitine [cytosol] => Sebacoyl Carnitine [peroxisome] | several | - | SLC25A20 | -
C10DCCACT: Transport of Sebacoyl Carnitine into Cytosol | Sebacoyl Carnitine [peroxisome] => Sebacoyl Carnitine [cytosol] | several | - | SLC25A20 | -
arm_C10DCc_REV: Production of Sebacoylcarnitine (reversible) (arm) | CoA + Sebacoyl Carnitine => pmet_C10DCc_REV | cytosol | - | CPT1A or CPT1C or CPT1B | -
C10DCc_REVNo1: Production of Sebacoylcarnitine (reversible) (No1) | 0.0057438 prot_P50416 [extracellular] + pmet_C10DCc_REV [cytosol] => L-carnitine [cytosol] + Sebacoyl Coenzyme A [cytosol] | several | - | CPT1A | -
arm_C10OHc: Production of 3-Ohdecanoylcarnitinec (arm) | L-carnitine + (S)-hydroxydecanoyl-CoA => pmet_C10OHc | cytosol | - | CPT1A or CPT1C or CPT1B | -
C10OHcNo1: Production of 3-Ohdecanoylcarnitinec (No1) | 0.0057438 prot_P50416 [extracellular] + pmet_C10OHc [cytosol] => CoA [cytosol] + 3-Hydroxydecanoylcarnitine [cytosol] | several | - | CPT1A | -
arm_C10OHc_REV: Production of 3-Ohdecanoylcarnitinec (reversible) (arm) | CoA + 3-Hydroxydecanoylcarnitine => pmet_C10OHc_REV | cytosol | - | CPT1A or CPT1C or CPT1B | -
C10OHc_REVNo1: Production of 3-Ohdecanoylcarnitinec (reversible) (No1) | 0.0057438 prot_P50416 [extracellular] + pmet_C10OHc_REV [cytosol] => L-carnitine [cytosol] + (S)-hydroxydecanoyl-CoA [cytosol] | several | - | CPT1A | -
HDCACBP_REV: Transport of (S)-3-Hydroxydecanoyl Coenzyme A from Mitochondria into the Cytosol (reversible) | (S)-hydroxydecanoyl-CoA [cytosol] => (S)-hydroxydecanoyl-CoA [mitochondria] | several | - | DBI | -
HDCACBP: Transport of (S)-3-Hydroxydecanoyl Coenzyme A from Mitochondria into the Cytosol | (S)-hydroxydecanoyl-CoA [mitochondria] => (S)-hydroxydecanoyl-CoA [cytosol] | several | - | DBI | -
arm_C120CPT1: Production of Dodecanoylcarnitine (arm) | lauroyl-CoA + L-carnitine => pmet_C120CPT1 | cytosol | - | CPT1A or CPT1C or CPT1B | -
C120CPT1No1: Production of Dodecanoylcarnitine (No1) | 0.0057438 prot_P50416 [extracellular] + pmet_C120CPT1 [cytosol] => CoA [cytosol] + Lauroyl Carnitine [cytosol] | several | - | CPT1A | -
arm_C120CPT1_REV: Production of Dodecanoylcarnitine (reversible) (arm) | CoA + Lauroyl Carnitine => pmet_C120CPT1_REV | cytosol | - | CPT1A or CPT1C or CPT1B | -
C120CPT1_REVNo1: Production of Dodecanoylcarnitine (reversible) (No1) | 0.0057438 prot_P50416 [extracellular] + pmet_C120CPT1_REV [cytosol] => lauroyl-CoA [cytosol] + L-carnitine [cytosol] | several | - | CPT1A | -
arm_C12OHc: Production of 3-Ohdodecanoylcarnitinec (arm) | L-carnitine + (S)-3-hydroxydodecanoyl-CoA => pmet_C12OHc | cytosol | - | CPT1A or CPT1C or CPT1B | -
C12OHcNo1: Production of 3-Ohdodecanoylcarnitinec (No1) | 0.0057438 prot_P50416 [extracellular] + pmet_C12OHc [cytosol] => CoA [cytosol] + 3-Hydroxydodecanoylcarnitine [cytosol] | several | - | CPT1A | -
arm_C12OHc_REV: Production of 3-Ohdodecanoylcarnitinec (reversible) (arm) | CoA + 3-Hydroxydodecanoylcarnitine => pmet_C12OHc_REV | cytosol | - | CPT1A or CPT1C or CPT1B | -
C12OHc_REVNo1: Production of 3-Ohdodecanoylcarnitinec (reversible) (No1) | 0.0057438 prot_P50416 [extracellular] + pmet_C12OHc_REV [cytosol] => L-carnitine [cytosol] + (S)-3-hydroxydodecanoyl-CoA [cytosol] | several | - | CPT1A | -
HDDACBP_REV: Transport of (S)-3-Hydroxydodecanoyl Coenzyme A from Mitochondria into the Cytosol (reversible) | (S)-3-hydroxydodecanoyl-CoA [cytosol] => (S)-3-hydroxydodecanoyl-CoA [mitochondria] | several | - | DBI | -
HDDACBP: Transport of (S)-3-Hydroxydodecanoyl Coenzyme A from Mitochondria into the Cytosol | (S)-3-hydroxydodecanoyl-CoA [mitochondria] => (S)-3-hydroxydodecanoyl-CoA [cytosol] | several | - | DBI | -
arm_C140CPT1: Production of Myristoylcarnitine (arm) | L-carnitine + myristoyl-CoA => pmet_C140CPT1 | cytosol | - | CPT1A or CPT1C or CPT1B | -
C140CPT1No1: Production of Myristoylcarnitine (No1) | 0.0057438 prot_P50416 [extracellular] + pmet_C140CPT1 [cytosol] => CoA [cytosol] + tetradecenoylcarnitine(5) [cytosol] | several | - | CPT1A | -
TTDCRNt: Transport into the Mitochondria (Carnitine) | tetradecenoylcarnitine(5) [cytosol] => tetradecenoylcarnitine(5) [mitochondria] | several | 2.7.1.28 | SLC25A20 | -
TTDCRNt_REV: Transport into the Mitochondria (Carnitine) (reversible) | tetradecenoylcarnitine(5) [mitochondria] => tetradecenoylcarnitine(5) [cytosol] | several | 2.7.1.28 | SLC25A20 | -
arm_C140CPT1_REV: Production of Myristoylcarnitine (reversible) (arm) | CoA + tetradecenoylcarnitine(5) => pmet_C140CPT1_REV | cytosol | - | CPT1A or CPT1C or CPT1B | -
C140CPT1_REVNo1: Production of Myristoylcarnitine (reversible) (No1) | 0.0057438 prot_P50416 [extracellular] + pmet_C140CPT1_REV [cytosol] => L-carnitine [cytosol] + myristoyl-CoA [cytosol] | several | - | CPT1A | -
arm_C141OHc: Production of 3-Hydroxytetradecenoyl Carnitine (arm) | L-carnitine + 3-Hydroxy Tetradecenoyl-7 Coenzyme A => pmet_C141OHc | cytosol | - | CPT1A or CPT1C or CPT1B | -
C141OHcNo1: Production of 3-Hydroxytetradecenoyl Carnitine (No1) | 0.0057438 prot_P50416 [extracellular] + pmet_C141OHc [cytosol] => CoA [cytosol] + 3-Hydroxy Tetradecenoyl-7-Carnitine [cytosol] | several | - | CPT1A | -
arm_C141OHc_REV: Production of 3-Hydroxytetradecenoyl Carnitine (reversible) (arm) | CoA + 3-Hydroxy Tetradecenoyl-7-Carnitine => pmet_C141OHc_REV | cytosol | - | CPT1A or CPT1C or CPT1B | -
C141OHc_REVNo1: Production of 3-Hydroxytetradecenoyl Carnitine (reversible) (No1) | 0.0057438 prot_P50416 [extracellular] + pmet_C141OHc_REV [cytosol] => L-carnitine [cytosol] + 3-Hydroxy Tetradecenoyl-7 Coenzyme A [cytosol] | several | - | CPT1A | -
C141ACBP_REV: Transport of 3-Hydroxytetradecenoyl Coenzyme A from Mitochondria into Cytosol (reversible) | 3-Hydroxy Tetradecenoyl-7 Coenzyme A [cytosol] => 3-Hydroxy Tetradecenoyl-7 Coenzyme A [mitochondria] | several | - | DBI | -
C141ACBP: Transport of 3-Hydroxytetradecenoyl Coenzyme A from Mitochondria into Cytosol | 3-Hydroxy Tetradecenoyl-7 Coenzyme A [mitochondria] => 3-Hydroxy Tetradecenoyl-7 Coenzyme A [cytosol] | several | - | DBI | -
arm_C142CPT1: Production of Tetradecadienoylcarnitine (arm) | L-carnitine + Tetradecadienoyl Coenzyme A => pmet_C142CPT1 | cytosol | - | CPT1A or CPT1C or CPT1B | -
C142CPT1No1: Production of Tetradecadienoylcarnitine (No1) | 0.0057438 prot_P50416 [extracellular] + pmet_C142CPT1 [cytosol] => CoA [cytosol] + Tetradecadienoyl Carnitine [cytosol] | several | - | CPT1A | -
arm_C142CPT1_REV: Production of Tetradecadienoylcarnitine (reversible) (arm) | CoA + Tetradecadienoyl Carnitine => pmet_C142CPT1_REV | cytosol | - | CPT1A or CPT1C or CPT1B | -
C142CPT1_REVNo1: Production of Tetradecadienoylcarnitine (reversible) (No1) | 0.0057438 prot_P50416 [extracellular] + pmet_C142CPT1_REV [cytosol] => L-carnitine [cytosol] + Tetradecadienoyl Coenzyme A [cytosol] | several | - | CPT1A | -
arm_C142OHc: Production of 3-Hydroxytetradeca Dienoyl Carnitine (arm) | L-carnitine + 3-Hydroxy Trans5,8Tetradecadienoyl Coenzyme A => pmet_C142OHc | cytosol | - | CPT1A or CPT1C or CPT1B | -
C142OHcNo1: Production of 3-Hydroxytetradeca Dienoyl Carnitine (No1) | 0.0057438 prot_P50416 [extracellular] + pmet_C142OHc [cytosol] => CoA [cytosol] + 3-Hydroxy Trans5,8Tetradecadienoyl Carnitine [cytosol] | several | - | CPT1A | -
arm_C142OHc_REV: Production of 3-Hydroxytetradeca Dienoyl Carnitine (reversible) (arm) | CoA + 3-Hydroxy Trans5,8Tetradecadienoyl Carnitine => pmet_C142OHc_REV | cytosol | - | CPT1A or CPT1C or CPT1B | -
C142OHc_REVNo1: Production of 3-Hydroxytetradeca Dienoyl Carnitine (reversible) (No1) | 0.0057438 prot_P50416 [extracellular] + pmet_C142OHc_REV [cytosol] => L-carnitine [cytosol] + 3-Hydroxy Trans5,8Tetradecadienoyl Coenzyme A [cytosol] | several | - | CPT1A | -
C142ACBP_REV: Transport of 3-Hydroxytetradeca Dienoyl Coenzyme A from Mitochondria into Cytosol (reversible) | 3-Hydroxy Trans5,8Tetradecadienoyl Coenzyme A [cytosol] => 3-Hydroxy Trans5,8Tetradecadienoyl Coenzyme A [mitochondria] | several | - | DBI | -
C142ACBP: Transport of 3-Hydroxytetradeca Dienoyl Coenzyme A from Mitochondria into Cytosol | 3-Hydroxy Trans5,8Tetradecadienoyl Coenzyme A [mitochondria] => 3-Hydroxy Trans5,8Tetradecadienoyl Coenzyme A [cytosol] | several | - | DBI | -
arm_C14OHc: Production of 3-Hydroxytetradecanoylcarnitine (arm) | L-carnitine + (S)-3-hydroxytetradecanoyl-CoA => pmet_C14OHc | cytosol | - | CPT1A or CPT1C or CPT1B | -
C14OHcNo1: Production of 3-Hydroxytetradecanoylcarnitine (No1) | 0.0057438 prot_P50416 [extracellular] + pmet_C14OHc [cytosol] => CoA [cytosol] + 3-Hydroxy-Tetradecanoyl Carnitine [cytosol] | several | - | CPT1A | -
arm_C14OHc_REV: Production of 3-Hydroxytetradecanoylcarnitine (reversible) (arm) | CoA + 3-Hydroxy-Tetradecanoyl Carnitine => pmet_C14OHc_REV | cytosol | - | CPT1A or CPT1C or CPT1B | -
C14OHc_REVNo1: Production of 3-Hydroxytetradecanoylcarnitine (reversible) (No1) | 0.0057438 prot_P50416 [extracellular] + pmet_C14OHc_REV [cytosol] => L-carnitine [cytosol] + (S)-3-hydroxytetradecanoyl-CoA [cytosol] | several | - | CPT1A | -
HTDCACBP_REV: Transport of (S)-3-Hydroxytetradecanoyl Coenzyme A from Mitochondria into the Cytosol (reversible) | (S)-3-hydroxytetradecanoyl-CoA [cytosol] => (S)-3-hydroxytetradecanoyl-CoA [mitochondria] | several | - | DBI | -
HTDCACBP: Transport of (S)-3-Hydroxytetradecanoyl Coenzyme A from Mitochondria into the Cytosol | (S)-3-hydroxytetradecanoyl-CoA [mitochondria] => (S)-3-hydroxytetradecanoyl-CoA [cytosol] | several | - | DBI | -
arm_C161OHc: Production of 3-Hydroxyhexadecenoylcarnitine (arm) | L-carnitine + 3-Hydroxyhexadecenoyl Coenzyme A => pmet_C161OHc | cytosol | - | CPT1A or CPT1C or CPT1B | -
C161OHcNo1: Production of 3-Hydroxyhexadecenoylcarnitine (No1) | 0.0057438 prot_P50416 [extracellular] + pmet_C161OHc [cytosol] => CoA [cytosol] + 3-Hydroxyhexadecenoylcarnitine [cytosol] | several | - | CPT1A | -
arm_C161OHc_REV: Production of 3-Hydroxyhexadecenoylcarnitine (reversible) (arm) | CoA + 3-Hydroxyhexadecenoylcarnitine => pmet_C161OHc_REV | cytosol | - | CPT1A or CPT1C or CPT1B | -
C161OHc_REVNo1: Production of 3-Hydroxyhexadecenoylcarnitine (reversible) (No1) | 0.0057438 prot_P50416 [extracellular] + pmet_C161OHc_REV [cytosol] => L-carnitine [cytosol] + 3-Hydroxyhexadecenoyl Coenzyme A [cytosol] | several | - | CPT1A | -
HDECEACBP_REV: Transport of 3-Hydroxyhexadecenoylcoa from Mitochondria into the Cytosol (reversible) | 3-Hydroxyhexadecenoyl Coenzyme A [cytosol] => 3-Hydroxyhexadecenoyl Coenzyme A [mitochondria] | several | - | DBI | -
HDECEACBP: Transport of 3-Hydroxyhexadecenoylcoa from Mitochondria into the Cytosol | 3-Hydroxyhexadecenoyl Coenzyme A [mitochondria] => 3-Hydroxyhexadecenoyl Coenzyme A [cytosol] | several | - | DBI | -
arm_C162OHc: Production of 3-Hydroxy Hexadecadienoyl Carnitine (arm) | L-carnitine + 3-Hydroxy Trans7,10-Hexadecadienoyl Coenzyme A => pmet_C162OHc | cytosol | - | CPT1A or CPT1C or CPT1B | -
C162OHcNo1: Production of 3-Hydroxy Hexadecadienoyl Carnitine (No1) | 0.0057438 prot_P50416 [extracellular] + pmet_C162OHc [cytosol] => CoA [cytosol] + 3-Hydroxy Trans7,10-Hexadecadienoyl Carnitine [cytosol] | several | - | CPT1A | -
arm_C162OHc_REV: Production of 3-Hydroxy Hexadecadienoyl Carnitine (reversible) (arm) | CoA + 3-Hydroxy Trans7,10-Hexadecadienoyl Carnitine => pmet_C162OHc_REV | cytosol | - | CPT1A or CPT1C or CPT1B | -
C162OHc_REVNo1: Production of 3-Hydroxy Hexadecadienoyl Carnitine (reversible) (No1) | 0.0057438 prot_P50416 [extracellular] + pmet_C162OHc_REV [cytosol] => L-carnitine [cytosol] + 3-Hydroxy Trans7,10-Hexadecadienoyl Coenzyme A [cytosol] | several | - | CPT1A | -
C162ACBP_REV: Transport of 3-Hydroxy Trans7, 10-Hexadecadienoylcoa from Mitochondria into Cytosol (reversible) | 3-Hydroxy Trans7,10-Hexadecadienoyl Coenzyme A [cytosol] => 3-Hydroxy Trans7,10-Hexadecadienoyl Coenzyme A [mitochondria] | several | - | DBI | -
C162ACBP: Transport of 3-Hydroxy Trans7, 10-Hexadecadienoylcoa from Mitochondria into Cytosol | 3-Hydroxy Trans7,10-Hexadecadienoyl Coenzyme A [mitochondria] => 3-Hydroxy Trans7,10-Hexadecadienoyl Coenzyme A [cytosol] | several | - | DBI | -
arm_C16DCc: Production of Hexadecanedioylcarnitine (arm) | L-carnitine + Hexadecanedioyl Coenzyme A => pmet_C16DCc | cytosol | - | CPT1A or CPT1C or CPT1B | -
C16DCcNo1: Production of Hexadecanedioylcarnitine (No1) | 0.0057438 prot_P50416 [extracellular] + pmet_C16DCc [cytosol] => CoA [cytosol] + Hexadecanedioic Acid Mono-L-Carnitine Ester [cytosol] | several | - | CPT1A | -
arm_C16DCc_REV: Production of Hexadecanedioylcarnitine (reversible) (arm) | CoA + Hexadecanedioic Acid Mono-L-Carnitine Ester => pmet_C16DCc_REV | cytosol | - | CPT1A or CPT1C or CPT1B | -
C16DCc_REVNo1: Production of Hexadecanedioylcarnitine (reversible) (No1) | 0.0057438 prot_P50416 [extracellular] + pmet_C16DCc_REV [cytosol] => L-carnitine [cytosol] + Hexadecanedioyl Coenzyme A [cytosol] | several | - | CPT1A | -
HEXDICOAACBP_REV: Transport of Hexadecanedioyl Coa (reversible) | Hexadecanedioyl Coenzyme A [cytosol] => Hexadecanedioyl Coenzyme A [endoplasmic reticulum] | several | - | DBI | -
HEXDICOAACBP: Transport of Hexadecanedioyl Coa | Hexadecanedioyl Coenzyme A [endoplasmic reticulum] => Hexadecanedioyl Coenzyme A [cytosol] | several | - | DBI | -
HEXDICOAACBPx: Transport of Hexadecanedioyl Coa | Hexadecanedioyl Coenzyme A [endoplasmic reticulum] => Hexadecanedioyl Coenzyme A [peroxisome] | several | - | DBI | -
FAOXC16DCC14DCxNo1: Fatty Acid Beta Oxidation (C16Dc->C14Dc), Peroxisomal (No1) | CoA [peroxisome] + H2O [peroxisome] + NAD+ [peroxisome] + O2 [peroxisome] + Hexadecanedioyl Coenzyme A [peroxisome] + 1.5288e-07 prot_Q08426 [extracellular] + 1.5288e-07 prot_Q15067 [extracellular] + 1.5288e-07 prot_P09110 [extracellular] + 1.5288e-07 prot_P51659 [extracellular] => acetyl-CoA [peroxisome] + H+ [peroxisome] + H2O2 [peroxisome] + NADH [peroxisome] + Tetradecanedioyl Coenzyme A [peroxisome] | several | - | ACAA1 and EHHADH and HSD17B4 and ACOX1 | -
FAOXC14DCC12DCxNo1: Fatty Acid Beta Oxidation (C14Dc->C12Dc), Peroxisomal (No1) | CoA [peroxisome] + H2O [peroxisome] + NAD+ [peroxisome] + O2 [peroxisome] + Tetradecanedioyl Coenzyme A [peroxisome] + 1.5288e-07 prot_Q08426 [extracellular] + 1.5288e-07 prot_Q15067 [extracellular] + 1.5288e-07 prot_P09110 [extracellular] + 1.5288e-07 prot_P51659 [extracellular] => acetyl-CoA [peroxisome] + H+ [peroxisome] + H2O2 [peroxisome] + NADH [peroxisome] + Dodecanedioyl Coenzyme A [peroxisome] | several | - | ACAA1 and EHHADH and HSD17B4 and ACOX1 | -
C12DCACOTNo1: Thioesterification of Dodecanedioyl Coenzyme A for Release into Cytosol (No1) | H2O [peroxisome] + Dodecanedioyl Coenzyme A [peroxisome] + 1.5964e-07 prot_O14734 [extracellular] => CoA [peroxisome] + H+ [peroxisome] + Dodecanedioic Acid [peroxisome] | several | - | ACOT8 | -
FAOXC12DCC10DCxNo1: Fatty Acid Beta Oxidation (C12Dc->C10Dc), Peroxisomal (No1) | CoA [peroxisome] + H2O [peroxisome] + NAD+ [peroxisome] + O2 [peroxisome] + Dodecanedioyl Coenzyme A [peroxisome] + 1.5288e-07 prot_Q08426 [extracellular] + 1.5288e-07 prot_Q15067 [extracellular] + 1.5288e-07 prot_P09110 [extracellular] + 1.5288e-07 prot_P51659 [extracellular] => acetyl-CoA [peroxisome] + H+ [peroxisome] + H2O2 [peroxisome] + NADH [peroxisome] + Sebacoyl Coenzyme A [peroxisome] | several | - | ACAA1 and EHHADH and HSD17B4 and ACOX1 | -
RE3158X_REVNo1: Acetyl Coenzyme A C-Acyltransferase (reversible) (No1) | acetyl-CoA [peroxisome] + (7Z,10Z,13Z,16Z)-docosatetraenoyl-CoA [peroxisome] + 0.00019841 prot_P09110 [extracellular] => 3-oxo-all-cis-6,9,12,15,18-tetracosapentaenoyl-CoA [peroxisome] + CoA [peroxisome] + 2 H+ [peroxisome] | several | - | ACAA1 | -
RE3158XNo1: Acetyl Coenzyme A C-Acyltransferase (No1) | 3-oxo-all-cis-6,9,12,15,18-tetracosapentaenoyl-CoA [peroxisome] + CoA [peroxisome] + 2 H+ [peroxisome] + 1.8769e-05 prot_P09110 [extracellular] => acetyl-CoA [peroxisome] + (7Z,10Z,13Z,16Z)-docosatetraenoyl-CoA [peroxisome] | several | - | ACAA1 | -
arm_FAOXC2242046x: Beta Oxidation of Long Chain Fatty Acid (arm) | CoA + H2O + NAD+ + O2 + (7Z,10Z,13Z,16Z)-docosatetraenoyl-CoA => pmet_FAOXC2242046x | peroxisome | - | (ACAA1 and HSD17B4 and ACOX1) or (ACAA1 and EHHADH and ACOX1) | -
FAOXC2242046xNo1: Beta Oxidation of Long Chain Fatty Acid (No1) | 1.4172e-06 prot_Q15067 [extracellular] + 1.4172e-06 prot_P09110 [extracellular] + 1.4172e-06 prot_P51659 [extracellular] + pmet_FAOXC2242046x [peroxisome] => acetyl-CoA [peroxisome] + arachidonyl-CoA [peroxisome] + H+ [peroxisome] + H2O2 [peroxisome] + NADH [peroxisome] | several | - | ACAA1 and HSD17B4 and ACOX1 | -
r0443No1: Palmitoyl Coenzyme A:L-Carnitine O-Palmitoyltransferase (No1) | arachidonyl-CoA [peroxisome] + L-carnitine [peroxisome] + 0.0057438 prot_P50416 [extracellular] + 0.0057438 prot_P23786 [extracellular] => CoA [peroxisome] + arachidonyl-carnitine [peroxisome] | several | - | CPT1A and CPT2 | -
FAOXC2242046xNo2: Beta Oxidation of Long Chain Fatty Acid (No2) | 1.5288e-07 prot_Q08426 [extracellular] + 1.5288e-07 prot_Q15067 [extracellular] + 1.5288e-07 prot_P09110 [extracellular] + pmet_FAOXC2242046x [peroxisome] => acetyl-CoA [peroxisome] + arachidonyl-CoA [peroxisome] + H+ [peroxisome] + H2O2 [peroxisome] + NADH [peroxisome] | several | - | ACAA1 and EHHADH and ACOX1 | -
FAOXC10DCC8DCxNo1: Fatty Acid Beta Oxidation (C10Dc->C8Dc) (No1) | CoA [peroxisome] + H2O [peroxisome] + NAD+ [peroxisome] + O2 [peroxisome] + Sebacoyl Coenzyme A [peroxisome] + 1.5288e-07 prot_Q08426 [extracellular] + 1.5288e-07 prot_Q15067 [extracellular] + 1.5288e-07 prot_P09110 [extracellular] + 1.5288e-07 prot_P51659 [extracellular] => acetyl-CoA [peroxisome] + H+ [peroxisome] + H2O2 [peroxisome] + NADH [peroxisome] + Suberyl Coenzyme A [peroxisome] | several | - | ACAA1 and EHHADH and HSD17B4 and ACOX1 | -
FAOXC8DCC6DCxNo1: Fatty Acid Beta Oxidation (C8Dc->C6Dc), Peroxisomal (No1) | CoA [peroxisome] + H2O [peroxisome] + NAD+ [peroxisome] + O2 [peroxisome] + Suberyl Coenzyme A [peroxisome] + 1.5288e-07 prot_Q08426 [extracellular] + 1.5288e-07 prot_Q15067 [extracellular] + 1.5288e-07 prot_P09110 [extracellular] + 1.5288e-07 prot_P51659 [extracellular] => acetyl-CoA [peroxisome] + H+ [peroxisome] + H2O2 [peroxisome] + NADH [peroxisome] + Adipoyl Coenzyme A [peroxisome] | several | - | ACAA1 and EHHADH and HSD17B4 and ACOX1 | -
ADPCOACROTNo1: Production of Adipoyl Carnitine (No1) | L-carnitine [peroxisome] + Adipoyl Coenzyme A [peroxisome] + 0.00075689 prot_Q9UKG9 [extracellular] => CoA [peroxisome] + Adipoyl Carnitine [peroxisome] | several | - | CROT | -
C6DCCACT: Transport of Adipoyl Carnitine into Cytosol | Adipoyl Carnitine [peroxisome] => Adipoyl Carnitine [cytosol] | several | - | SLC25A20 | -
C6DCCACT_REV: Transport of Adipoyl Carnitine into Cytosol (reversible) | Adipoyl Carnitine [cytosol] => Adipoyl Carnitine [peroxisome] | several | - | SLC25A20 | -
ADPCOACROT_REVNo1: Production of Adipoyl Carnitine (reversible) (No1) | CoA [peroxisome] + Adipoyl Carnitine [peroxisome] + 0.00075689 prot_Q9UKG9 [extracellular] => L-carnitine [peroxisome] + Adipoyl Coenzyme A [peroxisome] | several | - | CROT | -
ADPCOAPTENo1: Thioesterification of Adipoyl Coenzyme A for Release into Cytosol (No1) | H2O [peroxisome] + Adipoyl Coenzyme A [peroxisome] + 1.5964e-07 prot_O14734 [extracellular] => CoA [peroxisome] + H+ [peroxisome] + Adipic Acid [peroxisome] | several | - | ACOT8 | -
FAOXC6DCC4DCxNo1: Fatty Acid Beta Oxidation (C6Dc->C4Dc), Peroxisomal (No1) | CoA [peroxisome] + H2O [peroxisome] + NAD+ [peroxisome] + O2 [peroxisome] + Adipoyl Coenzyme A [peroxisome] + 1.5288e-07 prot_Q08426 [extracellular] + 1.5288e-07 prot_Q15067 [extracellular] + 1.5288e-07 prot_P09110 [extracellular] + 1.5288e-07 prot_P51659 [extracellular] => acetyl-CoA [peroxisome] + H+ [peroxisome] + H2O2 [peroxisome] + NADH [peroxisome] + succinyl-CoA [peroxisome] | several | - | ACAA1 and EHHADH and HSD17B4 and ACOX1 | -
SUCCCROTNo1: Production of Succinyl Carnitine (No1) | L-carnitine [peroxisome] + succinyl-CoA [peroxisome] + 0.00075689 prot_Q9UKG9 [extracellular] => CoA [peroxisome] + Succinyl Carnitine [peroxisome] | several | - | CROT | -
C4DCCACT: Transport of Succinyl Carnitine into Cytosol | Succinyl Carnitine [peroxisome] => Succinyl Carnitine [cytosol] | several | - | SLC25A20 | -
C4DCCACT_REV: Transport of Succinyl Carnitine into Cytosol (reversible) | Succinyl Carnitine [cytosol] => Succinyl Carnitine [peroxisome] | several | - | SLC25A20 | -
SUCCCROT_REVNo1: Production of Succinyl Carnitine (reversible) (No1) | CoA [peroxisome] + Succinyl Carnitine [peroxisome] + 0.00075689 prot_Q9UKG9 [extracellular] => L-carnitine [peroxisome] + succinyl-CoA [peroxisome] | several | - | CROT | -
arm_CSNAT2x: Carnitine Dimethyl Nonanoyl Transferase, Revsible, Peroxisomal (arm) | L-carnitine + 4,8 Dimethylnonanoyl Coenzyme A => pmet_CSNAT2x | peroxisome | - | CROT or CRAT | -
CSNAT2xNo1: Carnitine Dimethyl Nonanoyl Transferase, Revsible, Peroxisomal (No1) | 0.00075689 prot_Q9UKG9 [extracellular] + pmet_CSNAT2x [peroxisome] => CoA [peroxisome] + 4,8-dimethylnonanoylcarnitine [peroxisome] | several | - | CROT | -
arm_CSNAT2x_REV: Carnitine Dimethyl Nonanoyl Transferase, Revsible, Peroxisomal (reversible) (arm) | CoA + 4,8-dimethylnonanoylcarnitine => pmet_CSNAT2x_REV | peroxisome | - | CROT or CRAT | -
CSNAT2x_REVNo1: Carnitine Dimethyl Nonanoyl Transferase, Revsible, Peroxisomal (reversible) (No1) | 0.00075689 prot_Q9UKG9 [extracellular] + pmet_CSNAT2x_REV [peroxisome] => L-carnitine [peroxisome] + 4,8 Dimethylnonanoyl Coenzyme A [peroxisome] | several | - | CROT | -
r0437No1: Palmitoyl Coenzyme A:L-Carnitine O-Palmitoyltransferase (No1) | L-carnitine [peroxisome] + palmitoyl-CoA [peroxisome] + 0.0057438 prot_P50416 [extracellular] + 0.0057438 prot_P23786 [extracellular] => CoA [peroxisome] + L-palmitoylcarnitine [peroxisome] | several | - | CPT1A and CPT2 | -
r0437_REVNo1: Palmitoyl Coenzyme A:L-Carnitine O-Palmitoyltransferase (reversible) (No1) | CoA [peroxisome] + L-palmitoylcarnitine [peroxisome] + 0.0057438 prot_P50416 [extracellular] + 0.0057438 prot_P23786 [extracellular] => L-carnitine [peroxisome] + palmitoyl-CoA [peroxisome] | several | - | CPT1A and CPT2 | -
r0440No1: Palmitoyl Coenzyme A:L-Carnitine O-Palmitoyltransferase (No1) | L-carnitine [peroxisome] + linoleoyl-CoA [peroxisome] + 0.0057438 prot_P50416 [extracellular] + 0.0057438 prot_P23786 [extracellular] => CoA [peroxisome] + linoleic-carnitine [peroxisome] | several | - | CPT1A and CPT2 | -
FAOXC12DCxNo1: Production of Dodecanedioyl Carnitine (No1) | L-carnitine [peroxisome] + Dodecanedioyl Coenzyme A [peroxisome] + 0.00075689 prot_Q9UKG9 [extracellular] => CoA [peroxisome] + Dodecanedioyl Carnitine [peroxisome] | several | - | CROT | -
FAOXC12DCTc: Transport of Dodecanedioyl Carnitine into Cytosol | Dodecanedioyl Carnitine [peroxisome] => Dodecanedioyl Carnitine [cytosol] | several | - | SLC25A20 | -
FAOXC12DCTc_REV: Transport of Dodecanedioyl Carnitine into Cytosol (reversible) | Dodecanedioyl Carnitine [cytosol] => Dodecanedioyl Carnitine [peroxisome] | several | - | SLC25A20 | -
FAOXC12DCx_REVNo1: Production of Dodecanedioyl Carnitine (reversible) (No1) | CoA [peroxisome] + Dodecanedioyl Carnitine [peroxisome] + 0.00075689 prot_Q9UKG9 [extracellular] => L-carnitine [peroxisome] + Dodecanedioyl Coenzyme A [peroxisome] | several | - | CROT | -
SEBCOACROTNo1: Production of Sebacoyl Carnitine (No1) | L-carnitine [peroxisome] + Sebacoyl Coenzyme A [peroxisome] + 0.00075689 prot_Q9UKG9 [extracellular] => CoA [peroxisome] + Sebacoyl Carnitine [peroxisome] | several | - | CROT | -
SEBCOACROT_REVNo1: Production of Sebacoyl Carnitine (reversible) (No1) | CoA [peroxisome] + Sebacoyl Carnitine [peroxisome] + 0.00075689 prot_Q9UKG9 [extracellular] => L-carnitine [peroxisome] + Sebacoyl Coenzyme A [peroxisome] | several | - | CROT | -
SUBERCROTNo1: Production of Suberyl Carnitine (No1) | L-carnitine [peroxisome] + Suberyl Coenzyme A [peroxisome] + 0.00075689 prot_Q9UKG9 [extracellular] => CoA [peroxisome] + Suberyl Carnitine [peroxisome] | several | - | CROT | -
SUBERCACT: Transport of Suberyl Carnitine into Cytosol | Suberyl Carnitine [peroxisome] => Suberyl Carnitine [cytosol] | several | - | SLC25A20 | -
SUBERCACT_REV: Transport of Suberyl Carnitine into Cytosol (reversible) | Suberyl Carnitine [cytosol] => Suberyl Carnitine [peroxisome] | several | - | SLC25A20 | -
SUBERCROT_REVNo1: Production of Suberyl Carnitine (reversible) (No1) | CoA [peroxisome] + Suberyl Carnitine [peroxisome] + 0.00075689 prot_Q9UKG9 [extracellular] => L-carnitine [peroxisome] + Suberyl Coenzyme A [peroxisome] | several | - | CROT | -
SBCOAACOTxNo1: Thioesterification of Suberyl Coenzyme A for Release into Cytosol (No1) | H2O [peroxisome] + Suberyl Coenzyme A [peroxisome] + 1.5964e-07 prot_O14734 [extracellular] => CoA [peroxisome] + H+ [peroxisome] + Suberic Acid [peroxisome] | several | - | ACOT8 | -
arm_3OHSUBCOAx: Formation of 3-Hydoxy-Suberyl Coa (arm) | H2O + O2 + Suberyl Coenzyme A => pmet_3OHSUBCOAx | peroxisome | - | (EHHADH and ACOX1) or (ECH1 and ACOX1) | -
3OHSUBCOAxNo1: Formation of 3-Hydoxy-Suberyl Coa (No1) | 1.5288e-07 prot_Q08426 [extracellular] + 1.5288e-07 prot_Q15067 [extracellular] + pmet_3OHSUBCOAx [peroxisome] => H2O2 [peroxisome] + 3-Hydoxy-Suberyl Coenzyme A [peroxisome] | several | - | EHHADH and ACOX1 | -
3OHSUBCOAxNo2: Formation of 3-Hydoxy-Suberyl Coa (No2) | 12.8601 prot_Q15067 [extracellular] + 12.8601 prot_Q13011 [extracellular] + pmet_3OHSUBCOAx [peroxisome] => H2O2 [peroxisome] + 3-Hydoxy-Suberyl Coenzyme A [peroxisome] | several | - | ECH1 and ACOX1 | -
arm_C8DCc_REV: Production of Suberylcarnitine (reversible) (arm) | CoA + Suberyl Carnitine => pmet_C8DCc_REV | cytosol | - | CPT1A or CPT1C or CPT1B | -
C8DCc_REVNo1: Production of Suberylcarnitine (reversible) (No1) | 0.0057438 prot_P50416 [extracellular] + pmet_C8DCc_REV [cytosol] => L-carnitine [cytosol] + Suberyl Coenzyme A [cytosol] | several | - | CPT1A | -
arm_C16OHc: Production of 3-Hydroxyhexadecanoylcarnitinec (arm) | L-carnitine + 3-Hydroxyhexadecanoyl Coenzyme A => pmet_C16OHc | cytosol | - | CPT1A or CPT1C or CPT1B | -
C16OHcNo1: Production of 3-Hydroxyhexadecanoylcarnitinec (No1) | 0.0057438 prot_P50416 [extracellular] + pmet_C16OHc [cytosol] => CoA [cytosol] + 3-Hydroxyhexadecanoylcarnitine [cytosol] | several | - | CPT1A | -